. (ModelSEED/MicrobiomeNotebooks): archaetidylserine and archaetidylethanolamine biosynthesis
Organism: Alistipes finegoldii DSM 17242
6 reactions.
The model file names no subsystems; reactions are grouped by the subsystem or pathway that their identifiers have in BiGG, VMH, KEGG or MetaCyc, so a group may be only a fragment of its pathway.

1. prenyltransferase, EC 2.5.1.41
   Geranylgeranyl diphosphate + DL-Glyceryl 1-phosphate => 3-(O-geranylgeranyl)-sn-glycerol 1-phosphate + PPi + H+  (cytosol)

2. geranylgeranyloxyglycerol phosphate geranylgeranyltransferase, EC 2.5.1.42
   Geranylgeranyl diphosphate + 3-(O-geranylgeranyl)-sn-glycerol 1-phosphate => PPi + H+ + 2,3-Bis-O-(geranylgeranyl)glycerol 1-phosphate  (cytosol)

3. rxn44084_c0, EC 2.7.7.67
   (2S)-2,3-bis{[(3R,7R,11R)-3,7,11,15-tetramethylhexadecyl]oxy}propyl phosphate + CTP => 5'-O-[({[(2S)-2,3-bis{[(3R,7R,11R)-3,7,11,15-tetramethylhexadecyl]oxy}propoxy]phosphinato}oxy)phosphinato]cytidine + PPi  (cytosol)

4. rxn41413_c0, EC 2.7.8.38
   L-Serine + 5'-O-[({[(2S)-2,3-bis{[(3R,7R,11R)-3,7,11,15-tetramethylhexadecyl]oxy}propoxy]phosphinato}oxy)phosphinato]cytidine => CMP + H+ + (2S,8S,13R,17R,21R)-2-azaniumyl-13,17,21,25-tetramethyl-5-oxido-8-{[(3R,7R,11R)-3,7,11,15-tetramethylhexadecyl]oxy}-4,6,10-trioxa-5-phosphahexacosan-1-oate 5-oxide  (cytosol)

5. rxn45998_c0
   H+ + (2S,8S,13R,17R,21R)-2-azaniumyl-13,17,21,25-tetramethyl-5-oxido-8-{[(3R,7R,11R)-3,7,11,15-tetramethylhexadecyl]oxy}-4,6,10-trioxa-5-phosphahexacosan-1-oate 5-oxide => CO2 + 2,3-O-phytanyl-sn-glycero-1-phosphoethanolamine  (cytosol)

6. archaetidylserine decarboxylase
   H+ + (2S,8S,12E,16E,20E)-2-azaniumyl-13,17,21,25-tetramethyl-5-oxido-8-{[(2E,6E,10E)-3,7,11,15-tetramethylhexadeca-2,6,10,14-tetraen-1-yl]oxy}-4,6,10-trioxa-5-phosphahexacosa-12,16,20,24-tetraen-1-oate 5-oxide => CO2 + 2,3-bis-O-geranylgeranyl-sn-glycero-1-phosphoethanolamine  (cytosol)